# Microbial metabolism in diverse environments - Pseudomonas azotoformans (part 2 of 3)
KEGG pathway pazo01120
Organism: Pseudomonas azotoformans (Prokaryotes > Bacteria > other Gammaproteobacteria > Pseudomonas)
The steps and any description are KEGG's general ones. This genome's genes are matched to them by orthology.

## Further reactions
  (S)-Methylmalonyl-CoA <=> (R)-Methylmalonyl-CoA. (R)-Methylmalonyl-CoA <=> (S)-Methylmalonyl-CoA (R02765, EC 5.1.99.1). Catalysed by methylmalonyl-CoA/ethylmalonyl-CoA epimerase: AYR47_27875.
  2-Hydroxymuconate <=> gamma-Oxalocrotonate (R03966, EC 5.3.2.6). Catalysed by 4-oxalocrotonate tautomerase: AYR47_08535.
  2-Hydroxy-5-methyl-cis,cis-muconate <=> 2-Oxo-5-methyl-cis-muconate (R05389, EC 5.3.2.6). Catalysed by 4-oxalocrotonate tautomerase: AYR47_08535.
  (R)-3-Hydroxybutanoyl-CoA <=> Crotonoyl-CoA. (R)-3-Hydroxybutanoyl-CoA <=> Crotonoyl-CoA + H2O (R03027, EC 4.2.1.55). Catalysed by 3-hydroxybutyryl-CoA dehydratase: AYR47_31040.
  (2S)-Ethylmalonyl-CoA <=> (2R)-Ethylmalonyl-CoA (R09979, EC 5.1.99.1). Catalysed by methylmalonyl-CoA/ethylmalonyl-CoA epimerase: AYR47_27875.
  Oxaloacetate + Acetyl-CoA <=> Citrate. Citrate + CoA <=> Acetyl-CoA + H2O + Oxaloacetate (R00351, EC 2.3.3.1, 2.3.3.5). Catalysed by citrate synthase: gltA (AYR47_16230); 2-methylcitrate synthase: AYR47_29940.
  Isocitrate <=> Oxalosuccinate. Isocitrate + NADP+ <=> Oxalosuccinate + NADPH + H+ (R01899, EC 1.1.1.42). Catalysed by isocitrate dehydrogenase: AYR47_25565, AYR47_25570.
  Oxalosuccinate <=> 2-Oxoglutarate. Oxalosuccinate <=> 2-Oxoglutarate + CO2 (R00268, EC 1.1.1.42). Catalysed by isocitrate dehydrogenase: AYR47_25565, AYR47_25570.
  2-Oxoglutarate <=> L-Glutamate. L-Glutamate + NADP+ + H2O <=> 2-Oxoglutarate + Ammonia + NADPH + H+ (R00248, EC 1.4.1.13, 1.4.1.4). Catalysed by glutamate dehydrogenase (NADP+): AYR47_02715; glutamate synthase (NADPH) large chain: gltB (AYR47_09255); glutamate synthase (NADPH) small chain: AYR47_09260.
  trans-Cinnamate <=> cis-3-(3-Carboxyethenyl)-3,5-cyclohexadiene-1,2-diol. trans-Cinnamate + Oxygen + NADH + H+ <=> cis-3-(3-Carboxyethenyl)-3,5-cyclohexadiene-1,2-diol + NAD+ (R06783, EC 1.14.12.19). Catalysed by 3-phenylpropionate/trans-cinnamate dioxygenase ferredoxin reductase component: AYR47_18700; 3-phenylpropionate/trans-cinnamate dioxygenase ferredoxin component: AYR47_18695.
  2-(1,2-Epoxy-1,2-dihydrophenyl)acetyl-CoA <=> 2-Oxepin-2(3H)-ylideneacetyl-CoA (R09837, EC 5.3.3.18). Catalysed by 2-(1,2-epoxy-1,2-dihydrophenyl)acetyl-CoA isomerase: AYR47_18000.
  3-Oxo-5,6-dehydrosuberyl-CoA <=> 5-Carboxy-2-pentenoyl-CoA. 3-Oxo-5,6-dehydrosuberyl-CoA + CoA <=> 5-Carboxy-2-pentenoyl-CoA + Acetyl-CoA (R09839, EC 2.3.1.223). Catalysed by 2-(1,2-epoxy-1,2-dihydrophenyl)acetyl-CoA isomerase: AYR47_18000.
  5-Carboxy-2-pentenoyl-CoA <=> (3S)-3-Hydroxyadipyl-CoA. 5-Carboxy-2-pentenoyl-CoA + H2O <=> (3S)-3-Hydroxyadipyl-CoA (R06942, EC 4.2.1.17). Catalysed by enoyl-CoA hydratase: AYR47_22505, AYR47_28225; 3-hydroxyacyl-CoA dehydrogenase / enoyl-CoA hydratase / 3-hydroxybutyryl-CoA epimerase: AYR47_30105; 3-hydroxyacyl-CoA dehydrogenase / enoyl-CoA hydratase / 3-hydroxybutyryl-CoA epimerase / enoyl-CoA isomerase: fadB.
  (3S)-3-Hydroxyadipyl-CoA <=> 3-Oxoadipyl-CoA. (3S)-3-Hydroxyadipyl-CoA + NAD+ <=> 3-Oxoadipyl-CoA + NADH + H+ (R06941, EC 1.1.1.157, 1.1.1.35). Catalysed by 3-hydroxybutyryl-CoA dehydrogenase: AYR47_28220; 3-hydroxyacyl-CoA dehydrogenase / enoyl-CoA hydratase / 3-hydroxybutyryl-CoA epimerase: AYR47_30105; 3-hydroxyacyl-CoA dehydrogenase / enoyl-CoA hydratase / 3-hydroxybutyryl-CoA epimerase / enoyl-CoA isomerase: fadB.
  3-Oxoadipyl-CoA <=> Succinyl-CoA. Succinyl-CoA + Acetyl-CoA <=> CoA + 3-Oxoadipyl-CoA (R00829, EC 2.3.1.16, 2.3.1.174). Catalysed by acetyl-CoA acyltransferase: fadA, AYR47_28295; 3-oxoadipyl-CoA thiolase: AYR47_14070.
  Acetyl phosphate <=> Acetyl-CoA. Acetyl-CoA + Orthophosphate <=> CoA + Acetyl phosphate (R00230, EC 2.3.1.8). Catalysed by phosphate acetyltransferase: AYR47_11095.
  Acetate <=> Acetyl-CoA. ATP + Acetate + CoA <=> AMP + Diphosphate + Acetyl-CoA (R00235, EC 6.2.1.1). Catalysed by acetyl-CoA synthetase: AYR47_02115, AYR47_18355, AYR47_30625.
  10-Formyltetrahydrofolate <=> 5,10-Methenyltetrahydrofolate. 5,10-Methenyltetrahydrofolate + H2O <=> 10-Formyltetrahydrofolate + H+ (R01655, EC 3.5.4.9). Catalysed by methylenetetrahydrofolate dehydrogenase (NADP+) / methenyltetrahydrofolate cyclohydrolase: AYR47_26515.
  5,10-Methenyltetrahydrofolate <=> 5,10-Methylenetetrahydrofolate. 5,10-Methylenetetrahydrofolate + NADP+ <=> 5,10-Methenyltetrahydrofolate + NADPH (R01220, EC 1.5.1.5). Catalysed by methylenetetrahydrofolate dehydrogenase (NADP+) / methenyltetrahydrofolate cyclohydrolase: AYR47_26515.
  5,10-Methylenetetrahydrofolate <=> 5-Methyltetrahydrofolate. 5-Methyltetrahydrofolate + NAD+ <=> 5,10-Methylenetetrahydrofolate + NADH + H+ (R07168, EC 1.5.1.54). Catalysed by methylenetetrahydrofolate reductase (NADH): AYR47_04775.
  5-Aminopentanal <=> 5-Aminopentanoate. 5-Aminopentanal + NAD+ + H2O <=> 5-Aminopentanoate + NADH + H+ (R12215, EC 1.2.1.19). Catalysed by aminobutyraldehyde dehydrogenase: AYR47_13260, AYR47_13285.
  D-Galactonate <=> 2-Dehydro-3-deoxy-D-galactonate. D-Galactonate <=> 2-Dehydro-3-deoxy-D-galactonate + H2O (R03033, EC 4.2.1.6). Catalysed by galactonate dehydratase: AYR47_07230, AYR47_21400.
  2-Dehydro-3-deoxy-D-gluconate <=> 2-Dehydro-3-deoxy-6-phospho-D-gluconate. ATP + 2-Dehydro-3-deoxy-D-gluconate <=> ADP + 2-Dehydro-3-deoxy-6-phospho-D-gluconate (R01541, EC 2.7.1.45). Catalysed by 2-dehydro-3-deoxygluconokinase: AYR47_24335.
  3-Oxopropanoate <=> Acetyl-CoA. 3-Oxopropanoate + CoA + NAD+ <=> Acetyl-CoA + CO2 + NADH + H+ (R00705, EC 1.2.1.18, 1.2.1.27). Catalysed by malonate-semialdehyde dehydrogenase (acetylating) / methylmalonate-semialdehyde dehydrogenase: AYR47_01900, AYR47_10560, AYR47_18400.
  3-Oxopropanoate <=> Acetyl-CoA. 3-Oxopropanoate + CoA + NADP+ <=> Acetyl-CoA + CO2 + NADPH + H+ (R00706, EC 1.2.1.18). Catalysed by malonate-semialdehyde dehydrogenase (acetylating) / methylmalonate-semialdehyde dehydrogenase: AYR47_01900, AYR47_10560, AYR47_18400.
  6-Phospho-D-gluconate <=> 2-Dehydro-3-deoxy-6-phospho-D-gluconate. 6-Phospho-D-gluconate <=> 2-Dehydro-3-deoxy-6-phospho-D-gluconate + H2O (R02036, EC 4.2.1.12). Catalysed by phosphogluconate dehydratase: AYR47_00730.
  Oxaloacetate <=> Phosphoenolpyruvate. ATP + Oxaloacetate <=> ADP + Phosphoenolpyruvate + CO2 (R00341, EC 4.1.1.49). Catalysed by phosphoenolpyruvate carboxykinase (ATP): AYR47_08400.
  (S)-Malate <=> Pyruvate + CO2. (S)-Malate + NADP+ <=> Pyruvate + CO2 + NADPH + H+ (R00216, EC 1.1.1.40). Catalysed by malate dehydrogenase (oxaloacetate-decarboxylating)(NADP+): AYR47_09205.
  Nitrite <=> Ammonia. Ammonia + 3 NAD+ + 2 H2O <=> Nitrite + 3 NADH + 3 H+ (R00787, EC 1.7.1.15). Catalysed by nitrite reductase (NADH) large subunit: AYR47_23605; nitrite reductase (NADH) small subunit: AYR47_23600.
  Thiosulfate <=> Sulfate. Thiosulfate + 5 H2O + 8 Ferricytochrome c <=> 2 Sulfate + 8 Ferrocytochrome c + 10 H+ (R10151). Catalysed by sulfur-oxidizing protein SoxY: AYR47_17410.
  Acetate <=> Acetyl-CoA. ATP + Acetate + CoA <=> ADP + Acetyl-CoA + Orthophosphate (R00229, EC 6.2.1.13). Catalysed by acetate---CoA ligase (ADP-forming): AYR47_18010.
  Acetaldehyde <=> Acetate. Acetaldehyde + NADP+ + H2O <=> Acetate + NADPH + H+ (R00711, EC 1.2.1.-). Catalysed by aldehyde dehydrogenase: AYR47_03290, AYR47_17420.
  Glycolaldehyde <=> Glycolate. Glycolaldehyde + NAD+ + H2O <=> Glycolate + NADH + H+ (R01333, EC 1.2.1.21). Catalysed by lactaldehyde dehydrogenase / glycolaldehyde dehydrogenase: AYR47_21390, AYR47_21460.
  Glycolate <=> Glyoxylate. Glycolate + NADP+ <=> Glyoxylate + NADPH + H+ (R00465, EC 1.1.1.79). Catalysed by glyoxylate/hydroxypyruvate/2-ketogluconate reductase: AYR47_12110.
  Glycolate <=> Glyoxylate. Glycolate + NAD+ <=> Glyoxylate + NADH + H+ (R00717, EC 1.1.1.29). Catalysed by glycerate dehydrogenase: AYR47_11890, AYR47_18225.
  Fumarate + Acetoacetate <=> 4-Fumarylacetoacetate. Acetoacetate + Fumarate <=> 4-Fumarylacetoacetate + H2O (R01364, EC 3.7.1.2). Catalysed by fumarylacetoacetase: AYR47_12420.
  (S)-Malate <=> Glyoxylate. (S)-Malate + CoA <=> Acetyl-CoA + H2O + Glyoxylate (R00472, EC 2.3.3.9). Catalysed by malate synthase: AYR47_04295.
  Pyruvate <=> Phosphoenolpyruvate. ATP + Pyruvate <=> ADP + Phosphoenolpyruvate (R00200, EC 2.7.1.40). Catalysed by pyruvate kinase: AYR47_00660, AYR47_16145.
  Phosphonoacetaldehyde <=> Acetaldehyde. Phosphonoacetaldehyde + H2O <=> Acetaldehyde + Orthophosphate (R00747, EC 3.11.1.1). Catalysed by phosphonoacetaldehyde hydrolase: AYR47_26405.
  Pyruvate <=> Acetyl-CoA. Pyruvate + CoA + NAD+ <=> Acetyl-CoA + CO2 + NADH + H+ (R00209, EC 1.2.1.104). Catalysed by pyruvate dehydrogenase E1 component: aceE (AYR47_09490), AYR47_21250, aceE (AYR47_26445); dihydrolipoyl dehydrogenase: AYR47_16265, AYR47_17580; pyruvate dehydrogenase E2 component (dihydrolipoyllysine-residue acetyltransferase): AYR47_09485.
  Pyruvate + Succinate semialdehyde <=> 2,4-Dihydroxyhept-2-enedioate. Succinate semialdehyde + Pyruvate <=> 2,4-Dihydroxyhept-2-enedioate (R01647, EC 4.1.2.52). Catalysed by 4-hydroxy-2-oxoheptanedioate aldolase: AYR47_21465, AYR47_26810.
  Succinate semialdehyde <=> Succinate. Succinate semialdehyde + NAD+ + H2O <=> Succinate + NADH + H+ (R00713, EC 1.2.1.16, 1.2.1.24). Catalysed by succinate-semialdehyde dehydrogenase / glutarate-semialdehyde dehydrogenase: gabD; succinate-semialdehyde dehydrogenase: AYR47_27630.
  Succinate semialdehyde <=> Succinate. Succinate semialdehyde + NADP+ + H2O <=> Succinate + NADPH + H+ (R00714, EC 1.2.1.16, 1.2.1.79). Catalysed by succinate-semialdehyde dehydrogenase / glutarate-semialdehyde dehydrogenase: gabD; succinate-semialdehyde dehydrogenase: AYR47_27630.
  (S)-3-Hydroxybutanoyl-CoA <=> Acetoacetyl-CoA. (S)-3-Hydroxybutanoyl-CoA + NADP+ <=> Acetoacetyl-CoA + NADPH + H+ (R01976, EC 1.1.1.157). Catalysed by 3-hydroxybutyryl-CoA dehydrogenase: AYR47_28220.
  4-Methylcatechol <=> 3-Methyl-cis,cis-hexadienedioate. 4-Methylcatechol + Oxygen <=> 3-Methyl-cis,cis-hexadienedioate (R05299, EC 1.13.11.1). Catalysed by catechol 1,2-dioxygenase: AYR47_01835.
  3-Methyl-cis,cis-hexadienedioate <=> 3-Methylmuconolactone (R09229, EC 5.5.1.1). Catalysed by muconate cycloisomerase: AYR47_01845.
  L-Glutamate <=> L-Glutamine. 2 L-Glutamate + NADP+ <=> L-Glutamine + 2-Oxoglutarate + NADPH + H+ (R00114, EC 1.4.1.13). Catalysed by glutamate synthase (NADPH) large chain: gltB; glutamate synthase (NADPH) small chain: AYR47_09260.
  2-Oxoglutarate <=> Succinyl-CoA. 2-Oxoglutarate + CoA + NAD+ <=> Succinyl-CoA + CO2 + NADH + H+ (R08549, EC 1.2.1.105). Catalysed by 2-oxoglutarate dehydrogenase E1 component: AYR47_16255; dihydrolipoyl dehydrogenase: AYR47_16265, AYR47_17580; 2-oxoglutarate dehydrogenase E2 component (dihydrolipoamide succinyltransferase): AYR47_16260.
  4-Aminobutanoate <=> Succinate semialdehyde. 4-Aminobutanoate + 2-Oxoglutarate <=> Succinate semialdehyde + L-Glutamate (R01648, EC 2.6.1.19). Catalysed by 4-aminobutyrate aminotransferase / (S)-3-amino-2-methylpropionate transaminase / 5-aminovalerate transaminase: AYR47_12930; 5-aminovalerate/4-aminobutyrate aminotransferase: AYR47_08055.
  L-Glutamate <=> L-Glutamyl-tRNA(Glu). tRNA(Glu) + L-Glutamate + ATP <=> L-Glutamyl-tRNA(Glu) + Diphosphate + AMP (R05578, EC 6.1.1.17). Catalysed by glutamyl-tRNA synthetase: AYR47_27605.
  L-Glutamyl-tRNA(Glu) <=> (S)-4-Amino-5-oxopentanoate. L-Glutamyl-tRNA(Glu) + NADPH + H+ <=> (S)-4-Amino-5-oxopentanoate + tRNA(Glu) + NADP+ (R04109, EC 1.2.1.70). Catalysed by glutamyl-tRNA reductase: AYR47_10965.
  (S)-4-Amino-5-oxopentanoate <=> 5-Aminolevulinate. 5-Aminolevulinate <=> (S)-4-Amino-5-oxopentanoate (R02272, EC 5.4.3.8). Catalysed by glutamate-1-semialdehyde 2,1-aminomutase: AYR47_03090, AYR47_03355.
  5-Aminolevulinate <=> Porphobilinogen. 2 5-Aminolevulinate <=> Porphobilinogen + 2 H2O (R00036, EC 4.2.1.24). Catalysed by porphobilinogen synthase: AYR47_05735, AYR47_17690.
  Porphobilinogen <=> Hydroxymethylbilane. 4 Porphobilinogen + H2O <=> Hydroxymethylbilane + 4 Ammonia (R00084, EC 2.5.1.61). Catalysed by hydroxymethylbilane synthase: AYR47_05845.
  Hydroxymethylbilane <=> Uroporphyrinogen III. Hydroxymethylbilane <=> Uroporphyrinogen III + H2O (R03165, EC 4.2.1.75). Catalysed by uroporphyrinogen-III synthase: AYR47_05840.
  Uroporphyrinogen III <=> Precorrin 2. 2 S-Adenosyl-L-methionine + Uroporphyrinogen III <=> 2 S-Adenosyl-L-homocysteine + Precorrin 2 (R03194, EC 2.1.1.107). Catalysed by uroporphyrin-III C-methyltransferase / precorrin-2 dehydrogenase / sirohydrochlorin ferrochelatase: AYR47_25505; uroporphyrin-III C-methyltransferase: AYR47_29845; uroporphyrin-III C-methyltransferase: AYR47_05835.
  Precorrin 2 <=> Sirohydrochlorin. Precorrin 2 + NAD+ <=> Sirohydrochlorin + NADH + H+ (R03947, EC 1.3.1.76). Catalysed by uroporphyrin-III C-methyltransferase / precorrin-2 dehydrogenase / sirohydrochlorin ferrochelatase: AYR47_25505.
  Isocitrate <=> Glyoxylate. Isocitrate <=> Succinate + Glyoxylate (R00479, EC 4.1.3.1). Catalysed by isocitrate/methylisocitrate lyase: AYR47_25615.
  3-Phospho-D-glycerate <=> 3-Phosphonooxypyruvate. 3-Phospho-D-glycerate + NAD+ <=> 3-Phosphonooxypyruvate + NADH + H+ (R01513, EC 1.1.1.95). Catalysed by D-3-phosphoglycerate dehydrogenase / 2-oxoglutarate reductase: AYR47_05330.
  D-Glyceraldehyde 3-phosphate <=> 3-Phospho-D-glycerate. D-Glyceraldehyde 3-phosphate + NADP+ + H2O <=> 3-Phospho-D-glycerate + NADPH + H+ (R01058, EC 1.2.1.9). Catalysed by glyceraldehyde-3-phosphate dehydrogenase (NADP+): AYR47_26020.
  D-Ribose 5-phosphate <=> 5-Phospho-alpha-D-ribose 1-diphosphate. ATP + D-Ribose 5-phosphate <=> AMP + 5-Phospho-alpha-D-ribose 1-diphosphate (R01049, EC 2.7.6.1). Catalysed by ribose-phosphate pyrophosphokinase: AYR47_10940.
  Delta1-Piperideine-2-carboxylate <=> L-Pipecolate. L-Pipecolate + NAD+ <=> Delta1-Piperideine-2-carboxylate + NADH + H+ (R02201, EC 1.5.1.1). Catalysed by 1-piperideine-2-carboxylate/1-pyrroline-2-carboxylate reductase [NAD(P)H]: AYR47_02320.
  L-Serine <=> O-Acetyl-L-serine. L-Serine + Acetyl-CoA <=> O-Acetyl-L-serine + CoA (R00586, EC 2.3.1.30). Catalysed by serine O-acetyltransferase: AYR47_08290, AYR47_29915.
  Hydrogen sulfide + O-Acetyl-L-serine <=> Acetate + L-Cysteine. O-Acetyl-L-serine + Hydrogen sulfide <=> L-Cysteine + Acetate (R00897, EC 2.5.1.47). Catalysed by cysteine synthase: AYR47_13910, AYR47_14965, AYR47_29910.
  L-Serine <=> 5,10-Methylenetetrahydromethanopterin. L-Serine + 5,6,7,8-Tetrahydromethanopterin <=> 5,10-Methylenetetrahydromethanopterin + Glycine + H2O (R09099, EC 2.1.2.1). Catalysed by glycine hydroxymethyltransferase: glyA.
  2-Phospho-D-glycerate <=> 3-Phospho-D-glycerate (R01518, EC 5.4.2.12). Catalysed by 2,3-bisphosphoglycerate-independent phosphoglycerate mutase: AYR47_08820.
  6-Phospho-D-gluconate <=> 6-Phospho-2-dehydro-D-gluconate. 6-Phospho-D-gluconate + NAD+ <=> 6-Phospho-2-dehydro-D-gluconate + NADH + H+ (R02032, EC 1.1.1.43). Catalysed by phosphogluconate 2-dehydrogenase: AYR47_20865.
  6-Phospho-D-gluconate <=> 6-Phospho-2-dehydro-D-gluconate. 6-Phospho-D-gluconate + NADP+ <=> 6-Phospho-2-dehydro-D-gluconate + NADPH + H+ (R02034, EC 1.1.1.43). Catalysed by phosphogluconate 2-dehydrogenase: AYR47_20865.
  alpha-D-Glucose 6-phosphate <=> beta-D-Fructose 6-phosphate (R02740, EC 5.3.1.9). Catalysed by glucose-6-phosphate isomerase: AYR47_02110.
  Toluate <=> cis-1,2-Dihydroxy-4-methylcyclohexa-3,5-diene-1-carboxylate. Toluate + Oxygen + NADPH + H+ <=> cis-1,2-Dihydroxy-4-methylcyclohexa-3,5-diene-1-carboxylate + NADP+ (R05291, EC 1.14.12.-). Catalysed by benzoate/toluate 1,2-dioxygenase subunit alpha: AYR47_21830; benzoate/toluate 1,2-dioxygenase subunit beta: AYR47_21835; benzoate/toluate 1,2-dioxygenase reductase component: AYR47_21840.
  cis-1,2-Dihydroxy-4-methylcyclohexa-3,5-diene-1-carboxylate <=> 4-Methylcatechol. cis-1,2-Dihydroxy-4-methylcyclohexa-3,5-diene-1-carboxylate + NADP+ <=> 4-Methylcatechol + CO2 + NADPH + H+ (R05293, EC 1.3.1.67). Catalysed by dihydroxycyclohexadiene carboxylate dehydrogenase: benD.
  Homogentisate <=> 4-Maleylacetoacetate. Homogentisate + Oxygen <=> 4-Maleylacetoacetate (R02519, EC 1.13.11.5). Catalysed by homogentisate 1,2-dioxygenase: AYR47_12415.
  4-Maleylacetoacetate <=> 4-Fumarylacetoacetate (R03181, EC 5.2.1.2). Catalysed by maleylacetoacetate isomerase: AYR47_12425.
  3-Fumarylpyruvate <=> Fumarate + Pyruvate. 3-Fumarylpyruvate + H2O <=> Fumarate + Pyruvate (R01085, EC 3.7.1.20). Catalysed by fumarylpyruvate hydrolase: AYR47_19845.
  4-Hydroxybenzoate <=> Phenol. 4-Hydroxybenzoate <=> Phenol + CO2 (R01238, EC 4.1.1.61). Catalysed by flavin prenyltransferase: AYR47_03275.
  3,4-Dihydroxybenzoate <=> 3-Carboxy-cis,cis-muconate. 3,4-Dihydroxybenzoate + Oxygen <=> 3-Carboxy-cis,cis-muconate (R01631, EC 1.13.11.3). Catalysed by protocatechuate 3,4-dioxygenase, alpha subunit: AYR47_14080; protocatechuate 3,4-dioxygenase, beta subunit: AYR47_14075.
  4-Hydroxybenzoate <=> 3,4-Dihydroxybenzoate. 4-Hydroxybenzoate + Oxygen + NADPH + H+ <=> 3,4-Dihydroxybenzoate + NADP+ + H2O (R01298, EC 1.14.13.2). Catalysed by p-hydroxybenzoate 3-monooxygenase: AYR47_14805.
  4-Hydroxybenzoate <=> 4-Hydroxybenzoyl-CoA. 4-Hydroxybenzoyl-CoA + H2O <=> 4-Hydroxybenzoate + CoA (R01301, EC 3.1.2.23). Catalysed by 4-hydroxybenzoyl-CoA thioesterase: AYR47_00485.
  Benzoate <=> (1R,6S)-1,6-Dihydroxycyclohexa-2,4-diene-1-carboxylate. Benzoate + NADPH + H+ + Oxygen <=> (1R,6S)-1,6-Dihydroxycyclohexa-2,4-diene-1-carboxylate + NADP+ (R05622, EC 1.14.12.10). Catalysed by benzoate/toluate 1,2-dioxygenase subunit alpha: AYR47_21830; benzoate/toluate 1,2-dioxygenase subunit beta: AYR47_21835; benzoate/toluate 1,2-dioxygenase reductase component: AYR47_21840.
  Formaldehyde <=> Formate. Formaldehyde + NAD+ + H2O <=> Formate + NADH + H+ (R00604, EC 1.2.1.46). Catalysed by glutathione-independent formaldehyde dehydrogenase: AYR47_04400.
  S-(Hydroxymethyl)glutathione <=> S-Formylglutathione. S-(Hydroxymethyl)glutathione + NAD+ <=> S-Formylglutathione + NADH + H+ (R06983, EC 1.1.1.284). Catalysed by S-(hydroxymethyl)glutathione dehydrogenase / alcohol dehydrogenase: AYR47_13675.
  S-Formylglutathione <=> Formate. S-Formylglutathione + H2O <=> Formate + Glutathione (R00527, EC 3.1.2.12). Catalysed by S-formylglutathione hydrolase: AYR47_13680.
  Formaldehyde <=> 5,10-Methylenetetrahydromethanopterin. 5,6,7,8-Tetrahydromethanopterin + Formaldehyde <=> 5,10-Methylenetetrahydromethanopterin + H2O (R08058, EC 4.2.1.147). Catalysed by 5,6,7,8-tetrahydromethanopterin hydro-lyase: AYR47_21265.
  D-Gluconic acid <=> 6-Phospho-D-gluconate. ATP + D-Gluconic acid <=> ADP + 6-Phospho-D-gluconate (R01737, EC 2.7.1.12). Catalysed by gluconokinase: AYR47_30900.
  D-Gluconic acid <=> 2-Keto-D-gluconic acid. D-Gluconic acid + NADP+ <=> 2-Keto-D-gluconic acid + NADPH + H+ (R01739, EC 1.1.1.215). Catalysed by glyoxylate/hydroxypyruvate/2-ketogluconate reductase: AYR47_12110.
  2-Keto-D-gluconic acid <=> 6-Phospho-2-dehydro-D-gluconate. ATP + 2-Keto-D-gluconic acid <=> ADP + 6-Phospho-2-dehydro-D-gluconate (R02658, EC 2.7.1.13). Catalysed by dehydrogluconokinase: AYR47_20875.
  D-Gluconic acid <=> 2-Keto-D-gluconic acid. D-Gluconic acid + FAD <=> 2-Keto-D-gluconic acid + FADH2 (R01741, EC 1.1.99.3). Catalysed by gluconate 2-dehydrogenase alpha chain: AYR47_07335; gluconate 2-dehydrogenase gamma chain: AYR47_07330.
  L-Aspartate 4-semialdehyde <=> (2S,4S)-4-Hydroxy-2,3,4,5-tetrahydrodipicolinate. L-Aspartate 4-semialdehyde + Pyruvate <=> (2S,4S)-4-Hydroxy-2,3,4,5-tetrahydrodipicolinate + H2O (R10147, EC 4.3.3.7). Catalysed by 4-hydroxy-tetrahydrodipicolinate synthase: AYR47_14280, AYR47_14590, AYR47_23515.
  2-Oxohept-3-enedioate <=> 2,4-Dihydroxyhept-2-enedioate. 2-Oxohept-3-enedioate + H2O <=> 2,4-Dihydroxyhept-2-enedioate (R04132, EC 4.2.1.-). Catalysed by 2-oxo-hept-3-ene-1,7-dioate hydratase: AYR47_26805.
  3-Hydroxypimeloyl-CoA <=> 3-Oxopimeloyl-CoA. 3-Hydroxypimeloyl-CoA + NAD+ <=> 3-Oxopimeloyl-CoA + NADH + H+ (R05305, EC 1.1.1.35). Catalysed by 3-hydroxyacyl-CoA dehydrogenase / enoyl-CoA hydratase / 3-hydroxybutyryl-CoA epimerase: AYR47_30105; 3-hydroxyacyl-CoA dehydrogenase / enoyl-CoA hydratase / 3-hydroxybutyryl-CoA epimerase / enoyl-CoA isomerase: fadB.
  3-Oxopimeloyl-CoA <=> Glutaryl-CoA. 3-Oxopimeloyl-CoA + CoA <=> Glutaryl-CoA + Acetyl-CoA (R05586, EC 2.3.1.16). Catalysed by acetyl-CoA acyltransferase: fadA, AYR47_28295.
  Xanthine <=> Urate. Xanthine + NAD+ + H2O <=> Urate + NADH + H+ (R02103, EC 1.17.1.4). Catalysed by xanthine dehydrogenase YagR molybdenum-binding subunit: AYR47_02810; xanthine dehydrogenase YagS FAD-binding subunit: AYR47_02815; xanthine dehydrogenase small subunit: AYR47_29750; xanthine dehydrogenase large subunit: AYR47_29755; xanthine dehydrogenase YagT iron-sulfur-binding subunit: AYR47_02820.
  5-Hydroxyisourate <=> 5-Hydroxy-2-oxo-4-ureido-2,5-dihydro-1H-imidazole-5-carboxylate. 5-Hydroxyisourate + H2O <=> 5-Hydroxy-2-oxo-4-ureido-2,5-dihydro-1H-imidazole-5-carboxylate (R06601, EC 3.5.2.17). Catalysed by 5-hydroxyisourate hydrolase: AYR47_28490.
  (S)-Allantoin <=> Allantoate. (S)-Allantoin + H2O <=> Allantoate (R02425, EC 3.5.2.5). Catalysed by allantoinase: AYR47_28495.
  Allantoate <=> (S)-Ureidoglycolate + Urea. Allantoate + H2O <=> (S)-Ureidoglycolate + Urea (R02422, EC 3.5.3.4). Catalysed by allantoicase: AYR47_28505.
  Urea <=> HCO3- + Ammonia. Urea + 2 H2O <=> HCO3- + 2 Ammonia (R13420, EC 3.5.1.5). Catalysed by urease subunit alpha: ureC (AYR47_10080); urease subunit beta: ureB (AYR47_10085); urease subunit gamma: ureA (AYR47_10100).
  Ammonia <=> L-Glutamine. ATP + L-Glutamate + Ammonia <=> ADP + Orthophosphate + L-Glutamine (R00253, EC 6.3.1.2). Catalysed by glutamine synthetase: AYR47_05425, AYR47_05435, glnA (AYR47_08870), AYR47_14840, AYR47_17780, AYR47_19630.
  (S)-Allantoin <=> (R)(-)-Allantoin (R03925, EC 5.1.99.3). Catalysed by allantoin racemase: AYR47_29990.
  Acrylic acid <=> Propenoyl-CoA. Acetyl-CoA + Acrylic acid <=> Acetate + Propenoyl-CoA (R05509, EC 2.8.3.12). Catalysed by glutaconate CoA-transferase, subunit A: AYR47_14060; glutaconate CoA-transferase, subunit B: AYR47_14065.
  Acrylic acid <=> Acrylamide. Acrylic acid + Ammonia <=> Acrylamide + H2O (R05551, EC 3.5.1.4). Catalysed by amidase: AYR47_23735.
  3'-Phosphoadenylyl sulfate <=> Adenylyl sulfate. 3'-Phosphoadenylyl sulfate + H2O <=> Adenylyl sulfate + Orthophosphate (R00508, EC 3.1.3.7). Catalysed by 3'(2'), 5'-bisphosphate nucleotidase: AYR47_08470.
  O-Succinyl-L-homoserine + Hydrogen sulfide <=> L-Homocysteine + Succinate (R01288, EC 2.5.1.-). Catalysed by O-succinylhomoserine sulfhydrylase: AYR47_27465.
  Hydrogen sulfide <=> Polysulfide. n Hydrogen sulfide + n Quinone <=> Polysulfide + n Hydroquinone (R10152, EC 1.8.5.4). Catalysed by sulfide:quinone oxidoreductase: AYR47_17615.
  Methanethiol <=> Dimethyl sulfide. S-Adenosyl-L-methionine + Methanethiol <=> S-Adenosyl-L-homocysteine + Dimethyl sulfide (R11546, EC 2.1.1.334). Catalysed by methanethiol S-methyltransferase: AYR47_25005.
  Thiosulfate <=> Sulfite. Thiosulfate + Cyanide ion <=> Sulfite + Thiocyanate (R01931, EC 2.8.1.1). Catalysed by thiosulfate/3-mercaptopyruvate sulfurtransferase: AYR47_05095, AYR47_09725; thiosulfate sulfurtransferase: AYR47_04085.
  Parapyruvate <=> Pyruvate. Parapyruvate <=> 2 Pyruvate (R00008, EC 4.1.3.17). Catalysed by 4-hydroxy-4-methyl-2-oxoglutarate aldolase: AYR47_24690, AYR47_28135.
  Carbamoyl phosphate <=> Ammonia + CO2. ATP + Ammonia + HCO3- <=> ADP + Carbamoyl phosphate + H2O (R00150, EC 2.7.2.2). Catalysed by carbamate kinase: AYR47_31300.
  D-Glucose 1-phosphate <=> UDP-glucose. UTP + D-Glucose 1-phosphate <=> Diphosphate + UDP-glucose (R00289, EC 2.7.7.9). Catalysed by UTP--glucose-1-phosphate uridylyltransferase: AYR47_22775.
  UDP-glucose <=> UDP-glucuronate. UDP-glucose + H2O + 2 NAD+ <=> UDP-glucuronate + 2 NADH + 2 H+ (R00286, EC 1.1.1.22). Catalysed by UDPglucose 6-dehydrogenase: AYR47_19440, AYR47_22480.
  4-Carboxy-4-hydroxy-2-oxoadipate <=> Pyruvate + Oxaloacetate. 4-Carboxy-4-hydroxy-2-oxoadipate <=> Oxaloacetate + Pyruvate (R00350, EC 4.1.3.17). Catalysed by 4-hydroxy-4-methyl-2-oxoglutarate aldolase: AYR47_24690, AYR47_28135.
  O-Phospho-L-serine <=> L-Serine. O-Phospho-L-serine + H2O <=> L-Serine + Orthophosphate (R00582, EC 3.1.3.3). Catalysed by phosphoserine phosphatase: AYR47_09715; phosphoserine / homoserine phosphotransferase: thrH (AYR47_29975).
  (R)-Lactate <=> Pyruvate. (R)-Lactate + NAD+ <=> Pyruvate + NADH + H+ (R00704, EC 1.1.1.28). Catalysed by D-lactate dehydrogenase: AYR47_25415.
  Ethanol <=> Acetaldehyde. Ethanol + NADP+ <=> Acetaldehyde + NADPH + H+ (R00746, EC 1.1.1.2). Catalysed by alcohol dehydrogenase (NADP+): AYR47_18750, AYR47_30200.
  Ethanol <=> Acetaldehyde. Ethanol + NAD+ <=> Acetaldehyde + NADH + H+ (R00754, EC 1.1.1.1). Catalysed by S-(hydroxymethyl)glutathione dehydrogenase / alcohol dehydrogenase: AYR47_13675; alcohol dehydrogenase: AYR47_14300.
  D-Fructose 1-phosphate <=> Glycerone phosphate. D-Fructose 1-phosphate <=> Glycerone phosphate + D-Glyceraldehyde (R02568, EC 4.1.2.13). Catalysed by fructose-bisphosphate aldolase, class II: AYR47_04680.
  alpha-D-Glucose <=> beta-D-Glucose (R01602, EC 5.1.3.3). Catalysed by aldose 1-epimerase: AYR47_17450, AYR47_18610.
